Reactions with no subsystem in Apilactobacillus kunkeei (part 2 of 2)
Subsystem of KBase model GCF_001314945.1, a genome-scale metabolic model of Apilactobacillus kunkeei. It holds 221 reactions and 155 genes.

reaction | equation | compartment | EC | gene rule | PMID
rxn05410_c0: 4-methyl-3-oxo-pentanoyl-ACP:NADP+ oxidoreductase | NADPH + H+ + 4-methyl-3-oxo-pentanoyl-ACP <=> NADP + 4-methyl-3-hydroxy-pentanoyl-ACP | cytosol | 1.1.1.0 | APS55_RS04020 | -
rxn05360_c0: 4-methyl-3-oxo-hexanoyl-ACP:NADP+ oxidoreductase | NADPH + H+ + 4-methyl-3-oxo-hexanoyl-ACP <=> NADP + 4-methyl-3-hydroxy-hexanoyl-ACP | cytosol | 1.1.1.0 | APS55_RS04020 | -
rxn05361_c0: 4-methyl-3-hydroxy-hexanoyl-ACP hydro-lyase | 4-methyl-3-hydroxy-hexanoyl-ACP => H2O + 4-methyl-trans-hex-2-enoyl-ACP | cytosol | 4.2.1.0 | - | -
rxn05433_c0: 4-methyl-trans-hex-2-enoyl-ACP:NAD+ oxidoreductase (A-specific) | NADH + H+ + 4-methyl-trans-hex-2-enoyl-ACP => NAD + 4-methyl-hexanoyl-ACP | cytosol | 1.3.1.0 | APS55_RS04050 | -
rxn05363_c0: 4-methyl-hexanoyl-ACP:malonyl-[acyl-carrier-protein] C-acyltransferase (decarboxylating) | Malonyl-acyl-carrierprotein- + 4-methyl-hexanoyl-ACP => CO2 + ACP + 6-methyl-3-oxo-octanoyl-ACP | cytosol | 2.3.1.0 | APS55_RS04065 and APS55_RS04005 | -
rxn05364_c0: 6-methyl-3-oxo-octanoyl-ACP:NADP+ oxidoreductase | NADPH + H+ + 6-methyl-3-oxo-octanoyl-ACP <=> NADP + 6-methyl-3-hydroxy-octanoyl-ACP | cytosol | 1.1.1.0 | APS55_RS04020 | -
rxn05365_c0: 6-methyl-3-hydroxy-octanoyl-ACP hydro-lyase | 6-methyl-3-hydroxy-octanoyl-ACP => H2O + 6-methyl-trans-oct-2-enoyl-ACP | cytosol | 4.2.1.0 | - | -
rxn05434_c0: 6-methyl-trans-oct-2-enoyl-ACP:NAD+ oxidoreductase (A-specific) | NADH + H+ + 6-methyl-trans-oct-2-enoyl-ACP => NAD + 6-methyl-octanoyl-ACP | cytosol | 1.3.1.0 | APS55_RS04050 | -
rxn05367_c0: 6-methyl-octanoyl-ACP:malonyl-[acyl-carrier-protein] C-acyltransferase (decarboxylating) | Malonyl-acyl-carrierprotein- + 6-methyl-octanoyl-ACP => CO2 + ACP + 8-methyl-3-oxo-decanoyl-ACP | cytosol | 2.3.1.0 | APS55_RS04065 and APS55_RS04005 | -
rxn05368_c0: 8-methyl-3-oxo-decanoyl-ACP:NADP+ oxidoreductase | NADPH + H+ + 8-methyl-3-oxo-decanoyl-ACP <=> NADP + 8-methyl-3-hydroxy-decanoyl-ACP | cytosol | 1.1.1.0 | APS55_RS04020 | -
rxn05369_c0: 8-methyl-3-hydroxy-decanoyl-ACP hydro-lyase | 8-methyl-3-hydroxy-decanoyl-ACP => H2O + 8-methyl-trans-dec-2-enoyl-ACP | cytosol | 4.2.1.0 | - | -
rxn05435_c0: 8-methyl-trans-dec-2-enoyl-ACP:NAD+ oxidoreductase (A-specific) | NADH + H+ + 8-methyl-trans-dec-2-enoyl-ACP => NAD + 8-methyl-decanoyl-ACP | cytosol | 1.3.1.0 | APS55_RS04050 | -
rxn05371_c0: 8-methyl-decanoyl-ACP:malonyl-[acyl-carrier-protein] C-acyltransferase (decarboxylating) | Malonyl-acyl-carrierprotein- + 8-methyl-decanoyl-ACP => CO2 + ACP + 10-methyl-3-oxo-dodecanoyl-ACP | cytosol | 2.3.1.0 | APS55_RS04065 and APS55_RS04005 | -
rxn05372_c0: 10-methyl-3-oxo-dodecanoyl-ACP:NADP+ oxidoreductase | NADPH + H+ + 10-methyl-3-oxo-dodecanoyl-ACP <=> NADP + 10-methyl-3-hydroxy-dodecanoyl-ACP | cytosol | 1.1.1.0 | APS55_RS04020 | -
rxn05373_c0: 10-methyl-3-hydroxy-dodecanoyl-ACP hydro-lyase | 10-methyl-3-hydroxy-dodecanoyl-ACP => H2O + 10-methyl-trans-dodec-2-enoyl-ACP | cytosol | 4.2.1.0 | - | -
rxn05436_c0: 10-methyl-trans-dodec-2-enoyl-ACP:NAD+ oxidoreductase (A-specific) | NADH + H+ + 10-methyl-trans-dodec-2-enoyl-ACP => NAD + 10-methyl-dodecanoyl-ACP | cytosol | 1.3.1.0 | APS55_RS04050 | -
rxn05375_c0: 10-methyl-dodecanoyl-ACP:malonyl-[acyl-carrier-protein] C-acyltransferase (decarboxylating) | Malonyl-acyl-carrierprotein- + 10-methyl-dodecanoyl-ACP => CO2 + ACP + 12-methyl-3-oxo-tetra-decanoyl-ACP | cytosol | 2.3.1.0 | APS55_RS04065 and APS55_RS04005 | -
rxn05376_c0: 12-methyl-3-oxo-tetra-decanoyl-ACP:NADP+ oxidoreductase | NADPH + H+ + 12-methyl-3-oxo-tetra-decanoyl-ACP <=> NADP + 12-methyl-3-hydroxy-tetra-decanoyl-ACP | cytosol | 1.1.1.0 | APS55_RS04020 | -
rxn05377_c0: 12-methyl-3-hydroxy-tetra-decanoyl-ACP hydro-lyase | 12-methyl-3-hydroxy-tetra-decanoyl-ACP => H2O + 12-methyl-trans-tetra-dec-2-enoyl-ACP | cytosol | 4.2.1.0 | - | -
rxn05437_c0: 12-methyl-trans-tetra-dec-2-enoyl-ACP:NAD+ oxidoreductase (A-specific) | NADH + H+ + 12-methyl-trans-tetra-dec-2-enoyl-ACP => NAD + 12-methyl-tetra-decanoyl-ACP | cytosol | 1.3.1.0 | APS55_RS04050 | -
rxn05379_c0: 12-methyl-tetra-decanoyl-ACP:malonyl-[acyl-carrier-protein] C-acyltransferase (decarboxylating) | Malonyl-acyl-carrierprotein- + 12-methyl-tetra-decanoyl-ACP => CO2 + ACP + 14-methyl-3-oxo-hexa-decanoyl-ACP | cytosol | 2.3.1.0 | APS55_RS04065 and APS55_RS04005 | -
rxn05380_c0: 14-methyl-3-oxo-hexa-decanoyl-ACP:NADP+ oxidoreductase | NADPH + H+ + 14-methyl-3-oxo-hexa-decanoyl-ACP <=> NADP + 14-methyl-3-hydroxy-hexa-decanoyl-ACP | cytosol | 1.1.1.0 | APS55_RS04020 | -
rxn05381_c0: 14-methyl-3-hydroxy-hexa-decanoyl-ACP hydro-lyase | 14-methyl-3-hydroxy-hexa-decanoyl-ACP => H2O + 14-methyl-trans-hexa-dec-2-enoyl-ACP | cytosol | 4.2.1.0 | - | -
rxn05438_c0: 14-methyl-trans-hexa-dec-2-enoyl-ACP:NAD+ oxidoreductase (A-specific) | NADH + H+ + 14-methyl-trans-hexa-dec-2-enoyl-ACP => NAD + 14-methyl-hexa-decanoyl-ACP | cytosol | 1.3.1.0 | APS55_RS04050 | -
rxn13783_c0: DNA replication | => DNA replication | cytosol | - | APS55_RS02735 and APS55_RS02740 and APS55_RS02715 and APS55_RS02765 and APS55_RS06105 and APS55_RS06140 and APS55_RS06580 and APS55_RS06865 and APS55_RS06280 and APS55_RS00410 and APS55_RS05710 and APS55_RS00940 and APS55_RS06170 and APS55_RS06860 and APS55_RS06165 and APS55_RS02520 and APS55_RS05065 and APS55_RS00910 and APS55_RS06505 and APS55_RS06215 and APS55_RS06955 and APS55_RS02760 and APS55_RS05070 | -
rxn12637_c0: aminopeptidase | H2O + gly-asp-L <=> Glycine + L-Aspartate | cytosol | 3.4.13.18 | APS55_RS04225 | -
rxn12846_c0: Gly-Phe aminopeptidase | H2O + Gly-Phe <=> Glycine + L-Phenylalanine | cytosol | 3.4.11.2 | APS55_RS04225 | -
rxn12641_c0: aminopeptidase | H2O + L-alanylglycine <=> Glycine + L-Alanine | cytosol | 3.4.13.18 | APS55_RS04225 | -
rxn12847_c0: Gly-Try aminopeptidase | H2O + Gly-Tyr <=> Glycine + L-Tyrosine | cytosol | 3.4.11.2 | APS55_RS04225 | -
rxn12646_c0: aminopeptidase | H2O + Gly-Gln <=> Glycine + L-Glutamine | cytosol | 3.4.13.18 | APS55_RS04225 | -
rxn12844_c0: Gly-Cys aminopeptidase | H2O + Gly-Cys <=> Glycine + L-Cysteine | cytosol | 3.4.11.2 | APS55_RS04225 | -
rxn12634_c0: methionyl aminopeptidase | H2O + gly-glu-L <=> L-Glutamate + Glycine | cytosol | - | APS55_RS04225 | -
rxn01210_c0: 10-Formyltetrahydrofolate:L-glutamate ligase (ADP-forming) | ATP + L-Glutamate + 10-Formyltetrahydrofolate => ADP + Phosphate + H+ + 10-Formyl-THF-L-glutamate | cytosol | 6.3.2.12, 6.3.2.17 | APS55_RS07520 | -
rxn12640_c0: methionyl aminopeptidase | H2O + ala-L-glu-L <=> L-Glutamate + L-Alanine | cytosol | - | APS55_RS04225 | -
rxn02339_c0: 4-Hydroxy-L-glutamate:2-oxoglutarate aminotransferase | 2-Oxoglutarate + 4-Hydroxy-L-glutamate <=> L-Glutamate + 4-Hydroxy-2-oxoglutarate | cytosol | 2.6.1.23 | APS55_RS04310 and APS55_RS02675 and APS55_RS04365 and APS55_RS00635 | -
rxn12644_c0: methionyl aminopeptidase | H2O + ala-L-Thr-L <=> L-Alanine + L-Threonine | cytosol | - | APS55_RS04225 | -
rxn12639_c0: aminopeptidase | H2O + Ala-Gln <=> L-Alanine + L-Glutamine | cytosol | 3.4.13.18 | APS55_RS04225 | -
rxn12633_c0: aminopeptidase | H2O + ala-L-asp-L <=> L-Alanine + L-Aspartate | cytosol | 3.4.13.18 | APS55_RS04225 | -
rxn12642_c0: aminopeptidase | H2O + Ala-His <=> L-Alanine + L-Histidine | cytosol | 3.4.13.18 | APS55_RS04225 | -
rxn12636_c0: methionyl aminopeptidase | H2O + H+ + met-L-ala-L <=> L-Alanine + L-Methionine | cytosol | - | APS55_RS04225 | -
rxn12635_c0: aminopeptidase | H2O + Gly-Met <=> Glycine + L-Methionine | cytosol | 3.4.13.18 | APS55_RS04225 | -
rxn12845_c0: Gly-Leu aminopeptidase | H2O + Gly-Leu <=> Glycine + L-Leucine | cytosol | 3.4.11.2 | APS55_RS04225 | -
rxn12645_c0: methionyl aminopeptidase | H2O + gly-asn-L <=> Glycine + L-Asparagine | cytosol | - | APS55_RS04225 | -
rxn13847_c0: Threonine dehydrogenase | CoA + L-Threonine => Acetyl-CoA + Glycine + H2 | cytosol | - | - | -
rxn06673_c0: Acetyl-CoA:carbon-dioxide ligase (ADP-forming) | Acetyl-CoA + Carboxybiotin-carboxyl-carrier protein => Malonyl-CoA + Holo-[carboxylase] | cytosol | 6.4.1.2 | APS55_RS04045 and APS55_RS04040 | -
rxn02113_c0: 2-Acetolactate carboxy-lyase | H+ + ALCTT => CO2 + ACTN | cytosol | 4.1.1.5 | APS55_RS03605 | -
rxn10060_c0: NAD kinase (dTTP) | NAD + TTP <=> NADP + H+ + dTDP | cytosol | 2.7.1.23 | APS55_RS05465 | -
rxn12638_c0: methionyl aminopeptidase | H2O + gly-pro-L => Glycine + L-Proline | cytosol | - | APS55_RS04225 | -
rxn05229_c0: NCAIR synthetase and NCAIR mutase | ATP + H2CO3 + AIR => ADP + Phosphate + H+ + 5'-Phosphoribosyl-4-carboxy-5-aminoimidazole | cytosol | - | APS55_RS03425 and APS55_RS03420 | -
rxn05450_c0: 14-methyl-trans-pentadec-2-enoyl-ACP:NAD+ oxidoreductase (A-specific) | NADH + H+ + 14-methyl-trans-pentadec-2-enoyl-ACP => NAD + 14-methyl-pentadecanoyl-ACP | cytosol | 1.3.1.0 | APS55_RS04050 | -
rxn05448_c0: 10-methyl-trans-undec-2-enoyl-ACP:NAD+ oxidoreductase (A-specific) | NADH + H+ + 10-methyl-trans-undec-2-enoyl-ACP => NAD + 10-methyl-undecanoyl-ACP | cytosol | 1.3.1.0 | APS55_RS04050 | -
rxn05425_c0: 10-methyl-undecanoyl-ACP:malonyl-[acyl-carrier-protein] C-acyltransferase (decarboxylating) | Malonyl-acyl-carrierprotein- + 10-methyl-undecanoyl-ACP => CO2 + ACP + 12-methyl-3-oxo-tridecanoyl-ACP | cytosol | 2.3.1.0 | APS55_RS04065 and APS55_RS04005 | -
rxn05426_c0: 12-methyl-3-oxo-tridecanoyl-ACP:NADP+ oxidoreductase | NADPH + H+ + 12-methyl-3-oxo-tridecanoyl-ACP <=> NADP + 12-methyl-3-hydroxy-tridecanoyl-ACP | cytosol | 1.1.1.0 | APS55_RS04020 | -
rxn05446_c0: 6-methyl-trans-hept-2-enoyl-ACP:NAD+ oxidoreductase (A-specific) | NADH + H+ + 6-methyl-trans-hept-2-enoyl-ACP => NAD + 6-methyl-heptanoyl-ACP | cytosol | 1.3.1.0 | APS55_RS04050 | -
rxn05417_c0: 6-methyl-heptanoyl-ACP:malonyl-[acyl-carrier-protein] C-acyltransferase (decarboxylating) | Malonyl-acyl-carrierprotein- + 6-methyl-heptanoyl-ACP => CO2 + ACP + 8-methyl-3-oxo-nonanoyl-ACP | cytosol | 2.3.1.0 | APS55_RS04065 and APS55_RS04005 | -
rxn05418_c0: 8-methyl-3-oxo-nonanoyl-ACP:NADP+ oxidoreductase | NADPH + H+ + 8-methyl-3-oxo-nonanoyl-ACP <=> NADP + 8-methyl-3-hydroxy-nonanoyl-ACP | cytosol | 1.1.1.0 | APS55_RS04020 | -
rxn09562_c0: guanylate kinase (GMP:dATP) | H+ + dATP + GMP <=> GDP + dADP | cytosol | - | APS55_RS06490 and APS55_RS04600 | -
rxn13784_c0: RNA transcription | => RNA transcription | cytosol | - | APS55_RS05005 and APS55_RS02560 and APS55_RS04840 and APS55_RS02555 and APS55_RS05900 and APS55_RS06575 and APS55_RS02775 and APS55_RS04845 and APS55_RS06230 and APS55_RS06630 and APS55_RS06110 | -
rxn12643_c0: aminopeptidase | H2O + Ala-Leu => L-Alanine + L-Leucine | cytosol | 3.4.13.18 | APS55_RS04225 | -
rxn10294_c0: isotetradecanoyl-lipoteichoic acid synthesis (n=24), linked, unsubstituted | 24 CDPglycerol + Diglucosyl-1,2 diisotetradecanoylglycerol <=> 24 CMP + 24 H+ + Isotetradecanoyllipoteichoic acid (n=24), linked, unsubstituted | cytosol | 2.7.8.12 | APS55_RS06045 and APS55_RS05965 | -
rxn10303_c0: isotetradecanoyl-lipoteichoic acid synthesis (n=24), linked, glucose substituted | 24 UDP-glucose + Isotetradecanoyllipoteichoic acid (n=24), linked, unsubstituted <=> 24 UDP + Isotetradecanoyllipoteichoic acid (n=24), linked, glucose substituted | cytosol | 2.4.1.52 | APS55_RS01680 and APS55_RS03795 and APS55_RS01685 | -
rxn10312_c0: isotetradecanoyl-lipoteichoic acid synthesis (n=24), linked, N-acetylglucosamine substituted | 24 UDP-N-acetylglucosamine + Isotetradecanoyllipoteichoic acid (n=24), linked, unsubstituted <=> 24 UDP + Isotetradecanoyllipoteichoic acid (n=24), linked, N-acetyl-D-glucosamine | cytosol | 2.7.8.- | APS55_RS00855 | -
rxn13782_c0: Protein biosynthesis | => Protein biosynthesis | cytosol | - | APS55_RS04870 and APS55_RS04875 and APS55_RS04915 and APS55_RS06430 and APS55_RS06510 and APS55_RS06325 and APS55_RS07555 and APS55_RS04990 and APS55_RS04945 and APS55_RS05080 and APS55_RS04910 and APS55_RS04900 and APS55_RS04860 and APS55_RS07400 and APS55_RS04880 and APS55_RS01220 and APS55_RS07145 and APS55_RS01035 and APS55_RS01375 and APS55_RS04995 and APS55_RS06100 and APS55_RS01010 and APS55_RS04920 and APS55_RS04965 and APS55_RS06010 and APS55_RS05010 and APS55_RS06615 and APS55_RS01295 and APS55_RS02770 and APS55_RS00990 and APS55_RS04890 and APS55_RS06095 and APS55_RS05720 and APS55_RS05845 and APS55_RS00575 and APS55_RS04950 and APS55_RS06365 and APS55_RS06635 and APS55_RS05035 and APS55_RS04930 and APS55_RS06320 and APS55_RS06935 and APS55_RS01405 and APS55_RS06440 and APS55_RS02710 and APS55_RS04955 and APS55_RS07525 and APS55_RS06885 and APS55_RS04925 and APS55_RS01445 and APS55_RS06015 and APS55_RS04785 and APS55_RS01195 and APS55_RS06060 and APS55_RS05555 and APS55_RS04970 and APS55_RS04940 and APS55_RS04855 and APS55_RS04885 and APS55_RS05715 and APS55_RS06950 and APS55_RS06940 and APS55_RS04935 and APS55_RS05000 and APS55_RS04895 and APS55_RS04960 and APS55_RS07055 and APS55_RS06545 and APS55_RS02700 and APS55_RS01040 and APS55_RS00980 and APS55_RS05085 and APS55_RS02720 and APS55_RS05040 and APS55_RS00985 and APS55_RS04905 and APS55_RS05090 | -
rxn00547_c0: ATP:D-fructose 6-phosphotransferase | ATP + D-Fructose <=> ADP + H+ + D-fructose-6-phosphate | cytosol | 2.7.1.1, 2.7.1.4 | APS55_RS03005 and APS55_RS02140 and APS55_RS02130 | -
rxn00558_c0: D-glucose-6-phosphate aldose-ketose-isomerase | D-glucose-6-phosphate <=> D-fructose-6-phosphate | cytosol | 5.3.1.9 | APS55_RS02135 | -
rxn05460_c0: 3-Oxooctodecanoyl-ACP:malonyl-[acyl-carrier-protein] C-acyltransferase (decarboxylating) | hexadecanoyl-acp + Malonyl-acyl-carrierprotein- => CO2 + ACP + 3-Oxooctodecanoyl-ACP | cytosol | 2.3.1.0 | APS55_RS04065 and APS55_RS04005 | -
rxn05461_c0: 3-Hydroxyoctodecanoyl-ACP:NADP+ oxidoreductase | NADPH + H+ + 3-Oxooctodecanoyl-ACP <=> NADP + 3-Hydroxyoctodecanoyl-ACP | cytosol | 1.1.1.0 | APS55_RS04020 | -
rxn04132_c0: rxn04132 | H2O + 5-Hydroxyisourate => CO2 + H+ + (R)-Allantoin | cytosol | - | - | -
rxn10296_c0: anteisopentadecanoyl-lipoteichoic acid synthesis (n=24), linked, unsubstituted | 24 CDPglycerol + Diglucosyl-1,2 dianteisopentadecanoylglycerol <=> 24 CMP + 24 H+ + Anteisopentadecanoyllipoteichoic acid (n=24), linked, unsubstituted | cytosol | 2.7.8.12 | APS55_RS06045 and APS55_RS05965 | -
rxn10314_c0: anteisopentadecanoyl-lipoteichoic acid synthesis (n=24), linked, N-acetylglucosamine substituted | 24 UDP-N-acetylglucosamine + Anteisopentadecanoyllipoteichoic acid (n=24), linked, unsubstituted <=> 24 UDP + Anteisopentadecanoyllipoteichoic acid (n=24), linked, N-acetyl-D-glucosamine | cytosol | 2.7.8.- | APS55_RS00855 | -
rxn10305_c0: anteisopentadecanoyl-lipoteichoic acid synthesis (n=24), linked, glucose substituted | 24 UDP-glucose + Anteisopentadecanoyllipoteichoic acid (n=24), linked, unsubstituted <=> 24 UDP + Anteisopentadecanoyllipoteichoic acid (n=24), linked, glucose substituted | cytosol | 2.4.1.52 | APS55_RS01680 and APS55_RS03795 and APS55_RS01685 | -
rxn05445_c0: 4-methyl-trans-pent-2-enoyl-ACP:NAD+ oxidoreductase (A-specific) | NADH + H+ + 4-methyl-trans-pent-2-enoyl-ACP => NAD + 4-methyl-pentanoyl-ACP | cytosol | 1.3.1.0 | APS55_RS04050 | -
rxn05413_c0: 4-methyl-pentanoyl-ACP:malonyl-[acyl-carrier-protein] C-acyltransferase (decarboxylating) | Malonyl-acyl-carrierprotein- + 4-methyl-pentanoyl-ACP => CO2 + ACP + 6-methyl-3-oxo-heptanoyl-ACP | cytosol | 2.3.1.0 | APS55_RS04065 and APS55_RS04005 | -
rxn05414_c0: 6-methyl-3-oxo-heptanoyl-ACP:NADP+ oxidoreductase | NADPH + H+ + 6-methyl-3-oxo-heptanoyl-ACP <=> NADP + 6-methyl-3-hydroxy-heptanoyl-ACP | cytosol | 1.1.1.0 | APS55_RS04020 | -
rxn05449_c0: 12-methyl-trans-tridec-2-enoyl-ACP:NAD+ oxidoreductase (A-specific) | NADH + H+ + 12-methyl-trans-tridec-2-enoyl-ACP => NAD + 12-methyl-tridecanoyl-ACP | cytosol | 1.3.1.0 | APS55_RS04050 | -
rxn05429_c0: 12-methyl-tridecanoyl-ACP:malonyl-[acyl-carrier-protein] C-acyltransferase (decarboxylating) | Malonyl-acyl-carrierprotein- + 12-methyl-tridecanoyl-ACP => CO2 + ACP + 14-methyl-3-oxo-pentadecanoyl-ACP | cytosol | 2.3.1.0 | APS55_RS04065 and APS55_RS04005 | -
rxn05430_c0: 14-methyl-3-oxo-pentadecanoyl-ACP:NADP+ oxidoreductase | NADPH + H+ + 14-methyl-3-oxo-pentadecanoyl-ACP <=> NADP + 14-methyl-3-hydroxy-pentadecanoyl-ACP | cytosol | 1.1.1.0 | APS55_RS04020 | -
rxn10202_c0: glycerol-3-phosphate: acyl-coa acyltransferase (16:0) | H+ + Glycerol-3-phosphate + Palmitoyl-CoA => CoA + 1-hexadecanoyl-sn-glycerol 3-phosphate | cytosol | 2.3.1.15 | APS55_RS06870 and APS55_RS06565 | -
rxn10211_c0: palmitoyl-1-acylglycerol-3-phosphate O-acyltransferase | Palmitoyl-CoA + 1-hexadecanoyl-sn-glycerol 3-phosphate => CoA + 1,2-dihexadecanoyl-sn-glycerol 3-phosphate | cytosol | 2.3.1.51 | APS55_RS05825 | -
rxn10295_c0: isopentadecanoyl-lipoteichoic acid synthesis (n=24), linked, unsubstituted | 24 CDPglycerol + Diglucosyl-1,2 diisopentadecanoylglycerol <=> 24 CMP + 24 H+ + Isopentadecanoyllipoteichoic acid (n=24), linked, unsubstituted | cytosol | 2.7.8.12 | APS55_RS06045 and APS55_RS05965 | -
rxn10304_c0: isopentadecanoyl-lipoteichoic acid synthesis (n=24), linked, glucose substituted | 24 UDP-glucose + Isopentadecanoyllipoteichoic acid (n=24), linked, unsubstituted <=> 24 UDP + Isopentadecanoyllipoteichoic acid (n=24), linked, glucose substituted | cytosol | 2.4.1.52 | APS55_RS01680 and APS55_RS03795 and APS55_RS01685 | -
rxn10313_c0: isopentadecanoyl-lipoteichoic acid synthesis (n=24), linked, N-acetylglucosamine substituted | 24 UDP-N-acetylglucosamine + Isopentadecanoyllipoteichoic acid (n=24), linked, unsubstituted <=> 24 UDP + Isopentadecanoyllipoteichoic acid (n=24), linked, N-acetyl-D-glucosamine | cytosol | 2.7.8.- | APS55_RS00855 | -
rxn05447_c0: 8-methyl-trans-non-2-enoyl-ACP:NAD+ oxidoreductase (A-specific) | NADH + H+ + 8-methyl-trans-non-2-enoyl-ACP => NAD + 8-methyl-nonanoyl-ACP | cytosol | 1.3.1.0 | APS55_RS04050 | -
rxn05421_c0: 8-methyl-nonanoyl-ACP:malonyl-[acyl-carrier-protein] C-acyltransferase (decarboxylating) | Malonyl-acyl-carrierprotein- + 8-methyl-nonanoyl-ACP => CO2 + ACP + 10-methyl-3-oxo-undecanoyl-ACP | cytosol | 2.3.1.0 | APS55_RS04065 and APS55_RS04005 | -
rxn05422_c0: 10-methyl-3-oxo-undecanoyl-ACP:NADP+ oxidoreductase | NADPH + H+ + 10-methyl-3-oxo-undecanoyl-ACP <=> NADP + 10-methyl-3-hydroxy-undecanoyl-ACP | cytosol | 1.1.1.0 | APS55_RS04020 | -
rxn10290_c0: myristoyl-lipoteichoic acid synthesis (n=24), linked, unsubstituted | 24 CDPglycerol + Diglucosyl-1,2 dimyristoylglycerol <=> 24 CMP + 24 H+ + Myristoyllipoteichoic acid (n=24), linked, unsubstituted | cytosol | 2.7.8.12 | APS55_RS06045 and APS55_RS05965 | -
rxn10299_c0: myristoyl-lipoteichoic acid synthesis (n=24), linked, glucose substituted | 24 UDP-glucose + Myristoyllipoteichoic acid (n=24), linked, unsubstituted <=> 24 UDP + Myristoyllipoteichoic acid (n=24), linked, glucose substituted | cytosol | 2.4.1.52 | APS55_RS01680 and APS55_RS03795 and APS55_RS01685 | -
rxn10308_c0: myristoyl-lipoteichoic acid synthesis (n=24), linked, N-acetylglucosamine substituted | 24 UDP-N-acetylglucosamine + Myristoyllipoteichoic acid (n=24), linked, unsubstituted <=> 24 UDP + Myristoyllipoteichoic acid (n=24), linked, N-acetyl-D-glucosamine | cytosol | 2.7.8.- | APS55_RS00855 | -
rxn10192_c0: CDP-glycerol:poly(glycerophosphate) glycerophosphotransferase | 45 CDPglycerol + N-Acetyl-beta-D-mannosaminyl-1,4-N-acetyl-D- glucosaminyldiphosphoundecaprenol <=> 45 CMP + 45 H+ + Prenol-45n teichoic acid | cytosol | 2.7.8.12 | APS55_RS06045 and APS55_RS05965 and APS55_RS06035 | -
rxn10193_c0: Poly(glycerol-phosphate) alpha-glucosyltransferase | 45 UDP-glucose + Prenol-45n teichoic acid <=> 45 UDP + Prenol-45n teichoic acid-glucose substituted | cytosol | 2.4.1.52 | APS55_RS01680 and APS55_RS03795 and APS55_RS01685 | -
rxn10191_c0: D-alanine-poly(phosphoribitol) ligase | 45 ATP + 45 D-Alanine + Prenol-45n teichoic acid => 45 PPi + 45 AMP + 90 H+ + Prenol-45n teichoic acid-alanine substituted | cytosol | 6.1.1.13 | - | -
rxn04133_c0: rxn04133 | H2O + 5-Hydroxyisourate => CO2 + H+ + Allantoin | cytosol | - | - | -
rxn10289_c0: palmitoyl-lipoteichoic acid synthesis (n=24), linked, unsubstituted | 24 CDPglycerol + Diglucosyl-1,2 dipalmitoylglycerol <=> 24 CMP + 24 H+ + Palmitoyllipoteichoic acid (n=24), linked, unsubstituted | cytosol | 2.7.8.12 | APS55_RS06045 and APS55_RS05965 | -
rxn10298_c0: palmitoyl-lipoteichoic acid synthesis (n=24), linked, glucose substituted | 24 UDP-glucose + Palmitoyllipoteichoic acid (n=24), linked, unsubstituted <=> 24 UDP + Palmitoyllipoteichoic acid (n=24), linked, glucose substituted | cytosol | 2.4.1.52 | APS55_RS01680 and APS55_RS03795 and APS55_RS01685 | -
rxn10307_c0: palmitoyl-lipoteichoic acid synthesis (n=24), linked, N-acetylglucosamine substituted | 24 UDP-N-acetylglucosamine + Palmitoyllipoteichoic acid (n=24), linked, unsubstituted <=> 24 UDP + Palmitoyllipoteichoic acid (n=24), linked, N-acetyl-D-glucosamine | cytosol | 2.7.8.- | APS55_RS00855 | -
rxn05464_c0: trans-Octodec-2-enoyl-ACP:NAD+ oxidoreductase (A-specific) | NADH + H+ + trans-Octodec-2-enoyl-ACP => NAD + Octodecanoyl-ACP | cytosol | 1.3.1.0 | APS55_RS04050 | -
rxn02268_c0: (S)-2-methylbutanoyl-CoA:oxygen 2,3-oxidoreductase | 2 H2O + 2 Tiglyl-CoA => O2 + 2 2-Methylbutyryl-CoA | cytosol | 1.3.99.2 | - | -
rxn12008_c0: rxn12008 | Isopentenyldiphosphate + all-trans-Heptaprenyl diphosphate => PPi + H+ + Farnesylfarnesylgeraniol | cytosol | 2.5.1.- | - | -
rxn12239_c0: 4-hydroxy-benzyl-alcohol dehydrogenase | NAD + 4-Hydroxy-benzylalcohol => NADH + H+ + p-Hydroxybenzaldehyde | cytosol | - | - | -
rxn00287_c0: Succinyl-CoA hydrolase | CoA + Succinate + H+ => H2O + Succinyl-CoA | cytosol | 3.1.2.3 | - | -
rxn10197_c0: TECA4S | H2O + 30 UDP-glucose + 30 UDP-N-acetyl-D-galactosamine => 30 UDP + 30 H+ + 30 UMP + tcam | cytosol | - | - | -
rxn12224_c0: 2-octaprenyl-6-methoxyphenol hydroxylase | O2 + 2-Octaprenyl-6-methoxyphenol => H2O + 2-Octaprenyl-6-methoxy-1,4-benzoquinone | cytosol | - | - | -
rxn12225_c0: 2-octaprenylphenol hydroxylase | O2 + 2 2-Octaprenylphenol => 2 2-Octaprenyl-6-hydroxyphenol | cytosol | - | - | -
rxn10282_c0: stearoyl-UDP-glucosyltransferase (monoglucosyl) | UDP-glucose + 1,2-Diacyl-sn-glycerol dioctadecanoyl => UDP + Monoglucosyl-1,2 distearoylglycerol | cytosol | - | - | -
rxn10273_c0: stearoyl-UDP-glucosyltransferase (diglucosyl) | UDP-glucose + Monoglucosyl-1,2 distearoylglycerol => UDP + Diglucosyl-1,2 distearoylglycerol | cytosol | - | - | -
rxn10291_c0: stearoyl-lipoteichoic acid synthesis (n=24), linked, unsubstituted | 24 CDPglycerol + Diglucosyl-1,2 distearoylglycerol <=> 24 CMP + 24 H+ + Stearoyllipoteichoic acid (n=24), linked, unsubstituted | cytosol | 2.7.8.12 | APS55_RS06045 and APS55_RS05965 | -
rxn10309_c0: stearoyl-lipoteichoic acid synthesis (n=24), linked, N-acetylglucosamine substituted | 24 UDP-N-acetylglucosamine + Stearoyllipoteichoic acid (n=24), linked, unsubstituted <=> 24 UDP + Stearoyllipoteichoic acid (n=24), linked, N-acetyl-D-glucosamine | cytosol | 2.7.8.- | APS55_RS00855 | -
rxn10300_c0: stearoyl-lipoteichoic acid synthesis (n=24), linked, glucose substituted | 24 UDP-glucose + Stearoyllipoteichoic acid (n=24), linked, unsubstituted <=> 24 UDP + Stearoyllipoteichoic acid (n=24), linked, glucose substituted | cytosol | 2.4.1.52 | APS55_RS01680 and APS55_RS03795 and APS55_RS01685 | -
rxn10318_c0: stearoyl-lipoteichoic acid synthesis (n=24), unlinked, D-alanine substituted | 24 ATP + 24 D-Alanine + Stearoyllipoteichoic acid (n=24), linked, unsubstituted => 24 PPi + 24 AMP + 48 H+ + Stearoyllipoteichoic acid (n=24), linked, D-alanine substituted | cytosol | - | - | -
rxn00419_c0: L-serine:NAD+ oxidoreductase (deaminating) | NADH + NH3 + H+ + Hydroxypyruvate => H2O + NAD + L-Serine | cytosol | 1.4.1.7 | - | -
rxn12220_c0: coproporphyrinogen oxidase | 2 O2 + 2 H+ + CoproporphyrinogenIII => 2 CO2 + 2 H2O2 + ProtoporphyrinogenIX | cytosol | - | - | -
rxn00050_c0: rxn00050 | 2 Hydantoin-propionate => O2 + 2 H+ + 2 4-Imidazolone-5-propanoate | cytosol | 1.14.13.- | - | -
rxn05902_c0: sulphite reductase | 6 H+ + Sulfite + 3 Reducedferredoxin => 3 H2O + H2S + 3 Oxidizedferredoxin | cytosol | 1.8.7.1 | - | -
rxn11944_c0: Methyltransferase | S-Adenosyl-L-methionine + Tetrahydropteroyltri-L-glutamate => S-Adenosyl-homocysteine + H+ + 5-Methyltetrahydropteroyltri-L-glutamate | cytosol | 2.1.1.- | APS55_RS02870 | -
rxn07438_c0: peptide-methionine:thioredoxin-disulfide S-oxidoreductase | H2O + trdox + Peptide-L-methionine <=> trdrd + Peptide-L-methionine (R)-S-oxide | cytosol | 1.8.4.12 | APS55_RS06840 | -
rxn09296_c0: hydrogen peroxide reductase (thioredoxin) | H2O2 + trdrd => 2 H2O + trdox | cytosol | 1.11.1.- | APS55_RS07365 and APS55_RS01805 | -
rxn02185_c0: 2-Acetolactate pyruvate-lyase (carboxylating) | TPP + ALCTT <=> Pyruvate + 2-Hydroxyethyl-ThPP | cytosol | 2.2.1.6 | APS55_RS03515 | -
rxn03194_c0: (S)-2-Aceto-2-hydroxybutanoate pyruvate-lyase (carboxylating) | 2-Oxobutyrate + 2-Hydroxyethyl-ThPP => TPP + 2-Aceto-2-hydroxybutanoate | cytosol | 2.2.1.6 | - | -
rxn13085_c0: Spermidine synthase | S-Adenosyl-L-methionine + Putrescine => CO2 + 5-Methylthioadenosine + Spermidine | cytosol | - | - | -
rxn00125_c0: S-Adenosyl-L-methionine hydrolase | H+ + 5-Methylthioadenosine + L-Homoserine => H2O + S-Adenosyl-L-methionine | cytosol | 3.3.1.2 | - | -